Biotin metabolism in an organism or community that the file does not name
Subsystem of Enterobacter_6 (cgj-tang/MAMBO_MCMC_run), a genome-scale metabolic model of an organism or community that the file does not name. It holds 5 reactions and 6 genes.
The model file names no subsystems; reactions are grouped by the subsystem or pathway that their identifiers have in BiGG, VMH, KEGG or MetaCyc, so a group may be only a fragment of its pathway.

1. Biotin sulfoxide reductase (rxn08179_c0)
   NADPH + H+ + d-biotin d-sulfoxide <-> H2O + NADP + BIOT  (cytosol_0)
   Genes: kb|g.3092.peg.4178

2. 6-Carboxyhexanoyl-CoA:L-alanine C-carboxyhexanoyltransferase (rxn02297_c0), EC 2.3.1.47
   L-Alanine + H+ + Pimeloyl-CoA -> CoA + CO2 + 8-Amino-7-oxononanoate  (cytosol_0)
   Genes: kb|g.3092.peg.2519

3. S-Adenosyl-L-methionine:8-amino-7-oxononanoate aminotransferase (rxn02312_c0), EC 2.6.1.62
   S-Adenosyl-L-methionine + 8-Amino-7-oxononanoate <-> 7-8-Diaminononanoate + S-Adenosyl-4-methylthio-2-oxobutanoate  (cytosol_0)
   Genes: kb|g.3092.peg.2778

4. 7,8-Diaminononanoate:carbon-dioxide cyclo-ligase (rxn02277_c0), EC 6.3.3.3
   ATP + CO2 + 7-8-Diaminononanoate -> ADP + Phosphate + 3 H+ + Dethiobiotin  (cytosol_0)
   Genes: (kb|g.3092.peg.2898) or (kb|g.3092.peg.1896)

5. Biotin:CoA ligase (AMP-forming) (rxn00792_c0), EC 6.2.1.11, 6.3.4.10, 6.3.4.11
   PPi + Biotinyl-5-AMP -> ATP + H+ + BIOT  (cytosol_0)
   Genes: kb|g.3092.peg.4040